Automatically generated model for Zebrafish-Skin-het - Zebrafish-Skin-het (SimonLammmm/ad-pd-retinoid): Inositol phosphate metabolism
Organism: an organism or community that the file does not name
29 reactions.
The model file names no subsystems; reactions are grouped by the subsystem or pathway that their identifiers have in BiGG, VMH, KEGG or MetaCyc, so a group may be only a fragment of its pathway.

- H2O + 1D-myo-Inositol 4-phosphate -> Phosphate + Myo-Inositol in the cytoplasm. 1D-myo-Inositol 4-phosphate phosphohydrolase [cytosol] (EC 3.1.3.25), no gene assigned.
- Myo-Inositol [cytoplasm] + CDP-1,2-diacylglycerol [membrane] -> CMP [cytoplasm] + 1-Phosphatidyl-D-myo-inositol [membrane]. CDP-diacylglycerol:myo-inositol 3-phosphatidyltransferase [endoplasmic reticulum membrane] (EC 2.7.8.11), no gene assigned.
- H2O [cytoplasm] + 1-Phosphatidyl-D-myo-inositol [membrane] -> Diacylglycerol [cytoplasm] + 1D-myo-Inositol 1-phosphate [cytoplasm]. 1-Phosphatidyl-D-myo-inositol inositolphosphohydrolase [cytosol] (EC 4.6.1.13), no gene assigned.
- H2O [cytoplasm] + 1-Phosphatidyl-D-myo-inositol 4,5-bisphosphate [membrane] <-> Diacylglycerol [cytoplasm] + D-myo-Inositol 1,4,5-trisphosphate [cytoplasm]. 1-Phosphatidyl-1D-myo-inositol-4,5-bisphosphate inositoltrisphosphohydrolase [plasma membrane] (EC 3.1.4.11), no gene assigned.
- H2O + D-myo-Inositol 1,4,5-trisphosphate -> Phosphate + Mi14p c in the cytoplasm. D-myo-Inositol-1,4,5-trisphosphate 5-phosphohydrolase [cytosol] (EC 3.1.3.56), no gene assigned.
- H2O + Mi14p c -> Phosphate + 1D-myo-Inositol 4-phosphate in the cytoplasm. D-myo-Inositol-1,4-bisphosphate 1-phosphohydrolase [cytosol] (EC 3.1.3.57), no gene assigned.
- ATP + D-myo-Inositol 1,4,5-trisphosphate -> ADP + Inositol 1,3,4,5-tetrakisphosphate in the cytoplasm. ATP:1D-myo-inositol-1,4,5-trisphosphate 3-phosphotransferase [cytosol] (EC 2.7.1.127), no gene assigned.
- H2O + Inositol 1,3,4,5-tetrakisphosphate -> Phosphate + Mi134p c in the cytoplasm. D-myo-Inositol 1,3,4,5-tetrakisphosphate 5-phosphohydrolase [cytosol] (EC 3.1.3.56), no gene assigned.
- H2O + Mi134p c -> Phosphate + Mi34p c in the cytoplasm. D-myo-Inositol 1,3,4-trisphosphate 1-phosphohydrolase [cytosol] (EC 3.1.3.57), no gene assigned.
- H2O + Mi34p c -> Phosphate + 1D-myo-Inositol 3-phosphate in the cytoplasm. D-myo-Inositol-3,4-bisphosphate 4-phosphohydrolase [cytosol] (EC 3.1.3.66), no gene assigned.
- H2O + 1D-myo-Inositol 3-phosphate -> Phosphate + Myo-Inositol in the cytoplasm. 1D-myo-Inositol 3-phosphate phosphohydrolase [cytosol] (EC 3.1.3.25), no gene assigned.
- ATP + Mi134p c -> ADP + Inositol 1,3,4,5-tetrakisphosphate in the cytoplasm. ATP:1D-myo-inositol-1,3,4-trisphosphate 5-phosphotransferase [cytosol] (EC 2.7.1.159), no gene assigned.
- ATP [cytoplasm] + 1-Phosphatidyl-D-myo-inositol [membrane] -> ADP [cytoplasm] + 1-Phosphatidyl-1D-myo-inositol 4-phosphate [membrane]. ATP:1-Phosphatidyl-1D-myo-inositol 4-phosphotransferase [Golgi membrane] (EC 2.7.1.67), no gene assigned.
- ATP [cytoplasm] + 1-Phosphatidyl-1D-myo-inositol 4-phosphate [membrane] -> ADP [cytoplasm] + 1-Phosphatidyl-D-myo-inositol 4,5-bisphosphate [membrane]. ATP:1-phosphatidyl-1D-myo-inositol-4-phosphate 5-phosphotransferase [cytosol] (EC 2.7.1.68), no gene assigned.
- H2O [cytoplasm] + 1-Phosphatidyl-D-myo-inositol 4,5-bisphosphate [membrane] <-> Phosphate [cytoplasm] + 1-Phosphatidyl-1D-myo-inositol 4-phosphate [membrane]. Phosphatidyl-myo-inositol-4,5-bisphosphate 4-phosphohydrolase [Golgi membrane] (EC 3.1.3.36), no gene assigned.
- ATP [cytoplasm] + 1-Phosphatidyl-1D-myo-inositol 4-phosphate [membrane] -> ADP [cytoplasm] + 1-Phosphatidyl-D-myo-inositol 4,5-bisphosphate [membrane]. ATP:1-phosphatidyl-1D-myo-inositol-4-phosphate 5-phosphotransferase [plasma membrane] (EC 2.7.1.68), no gene assigned.
- H2O [cytoplasm] + 1-Phosphatidyl-D-myo-inositol 4,5-bisphosphate [membrane] <-> Phosphate [cytoplasm] + 1-Phosphatidyl-1D-myo-inositol 4-phosphate [membrane]. Phosphatidyl-myo-inositol-4,5-bisphosphate 4-phosphohydrolase [plasma membrane] (EC 3.1.3.36), no gene assigned.
- ATP [cytoplasm] + 1-Phosphatidyl-1D-myo-inositol 4-phosphate [membrane] -> ADP [cytoplasm] + 1-Phosphatidyl-1D-myo-inositol 3,4-bisphosphate [membrane]. ATP:1-phosphatidyl-1D-myo-inositol-4-phosphate 3-phosphotransferase [Golgi membrane] (EC 2.7.1.154), no gene assigned.
- H2O [cytoplasm] + 1-Phosphatidyl-1D-myo-inositol 3,4-bisphosphate [membrane] -> Phosphate [cytoplasm] + 1-Phosphatidyl-1D-myo-inositol 3-phosphate [membrane]. 1-phosphatidyl-1D-myo-inositol-3,4-bisphosphate 4-phosphohydrolase [cytosol] (EC 3.1.3.66), no gene assigned.
- H2O [peroxisomal matrix] + 1-Phosphatidyl-1D-myo-inositol 3-phosphate [membrane] -> Phosphate [peroxisomal matrix] + 1-Phosphatidyl-D-myo-inositol [membrane]. 1-Phosphatidyl-1D-myo-inositol 3-phosphate 3-phosphohydrolase [peroxisome], no gene assigned.
- ATP [cytoplasm] + 1-Phosphatidyl-D-myo-inositol [membrane] -> ADP [cytoplasm] + 1-Phosphatidyl-1D-myo-inositol 4-phosphate [membrane]. ATP:1-Phosphatidyl-1D-myo-inositol 4-phosphotransferase [endoplasmic reticulum membrane] (EC 2.7.1.67), no gene assigned.
- ATP [cytoplasm] + 1-Phosphatidyl-1D-myo-inositol 4-phosphate [membrane] -> ADP [cytoplasm] + 1-Phosphatidyl-1D-myo-inositol 3,4-bisphosphate [membrane]. ATP:1-phosphatidyl-1D-myo-inositol-4-phosphate 3-phosphotransferase [plasma membrane] (EC 2.7.1.154), no gene assigned.
- H2O [cytoplasm] + 1-Phosphatidyl-1D-myo-inositol 3,4-bisphosphate [membrane] <-> Phosphate [cytoplasm] + 1-Phosphatidyl-1D-myo-inositol 3-phosphate [membrane]. 1-phosphatidyl-1D-myo-inositol-3,4-bisphosphate 4-phosphohydrolase [lysosomal membrane] (EC 3.1.3.66), no gene assigned.
- ATP [cytoplasm] + 1-Phosphatidyl-D-myo-inositol [membrane] -> ADP [cytoplasm] + 1-Phosphatidyl-1D-myo-inositol 4-phosphate [membrane]. ATP:1-Phosphatidyl-1D-myo-inositol 4-phosphotransferase [plasma membrane] (EC 2.7.1.67), no gene assigned.
- ATP [cytoplasm] + 1-Phosphatidyl-D-myo-inositol [membrane] -> ADP [cytoplasm] + 1-Phosphatidyl-1D-myo-inositol 3-phosphate [membrane]. ATP:1-phosphatidyl-1D-myo-inositol 3-phosphotransferase [cytosol] (EC 2.7.1.137), no gene assigned.
- ATP [cytoplasm] + 1-Phosphatidyl-D-myo-inositol [membrane] -> ADP [cytoplasm] + 1-Phosphatidyl-1D-myo-inositol 3-phosphate [membrane]. ATP:1-phosphatidyl-1D-myo-inositol 3-phosphotransferase [plasma membrane] (EC 2.7.1.154), no gene assigned.
- ATP [cytoplasm] + 1-Phosphatidyl-D-myo-inositol 4,5-bisphosphate [membrane] -> ADP [cytoplasm] + Phosphatidylinositol-3,4,5-trisphosphate [membrane]. ATP:1-phosphatidyl-1D-myo-inositol-4,5-bisphosphate 3-phosphotransferase [plasma membrane] (EC 2.7.1.153, 2.7.1.154), no gene assigned.
- H2O [cytoplasm] + Phosphatidylinositol-3,4,5-trisphosphate [membrane] -> Phosphate [cytoplasm] + 1-Phosphatidyl-D-myo-inositol 4,5-bisphosphate [membrane]. Phosphatidylinositol-3,4,5-trisphosphate 3-phosphohydrolase [cytosol] (EC 3.1.3.67), no gene assigned.
- H2O [nucleoplasm] + Phosphatidylinositol-3,4,5-trisphosphate [membrane] -> Phosphate [nucleoplasm] + 1-Phosphatidyl-D-myo-inositol 4,5-bisphosphate [membrane]. Phosphatidylinositol-3,4,5-trisphosphate 3-phosphohydrolase [nucleus] (EC 3.1.3.67), no gene assigned.